A KEGG organism pathway
Organism: Acidovorax sp. JMULE5 (Prokaryotes > Bacteria > Betaproteobacteria > Acidovorax)
Projected from a reference pathway through KEGG orthologs, so not all of it need apply to this organism.
Only part of this genome's gene assignments is listed here.

Reactions
  Hydroxyproline <=> cis-4-Hydroxy-D-proline (R03296, EC 5.1.1.8). Catalysed by 4-hydroxyproline epimerase: EXV95_03740.
  cis-4-Hydroxy-D-proline => 1-Pyrroline-4-hydroxy-2-carboxylate. cis-4-Hydroxy-D-proline + Acceptor <=> 1-Pyrroline-4-hydroxy-2-carboxylate + Reduced acceptor (R11428, EC 1.5.99.-). Catalysed by D-hydroxyproline dehydrogenase subunit alpha: EXV95_03725.
  L-Alanine <=> D-Alanine (R00401, EC 5.1.1.1). Catalysed by alanine racemase: alr (EXV95_17915).
  L-Glutamate <=> D-Glutamate (R00260, EC 5.1.1.3). Catalysed by glutamate racemase: murI (EXV95_01060).
  meso-2,6-Diaminoheptanedioate => L-Lysine. meso-2,6-Diaminoheptanedioate <=> L-Lysine + CO2 (R00451, EC 4.1.1.20). Catalysed by diaminopimelate decarboxylase: EXV95_10855.

The pathway described above: D-Amino acid metabolism - Acidovorax sp. JMULE5
KEGG pathway aciv00470
Class: Metabolism > Metabolism of other amino acids
